# Cardiolipin Biosynthesis CL(18:2(9Z,12Z)/18:1(9Z)/22:5(7Z,10Z,13Z,16Z,19Z)/18:1(11Z)) (SMP0071279, PW072295)

Organism: Mus musculus
Category: Metabolic
Propagated by homology from PW030260

## Description
Cardiolipin (CL) is an important component of the inner mitochondrial membrane where it constitutes about 20% of the total lipid composition. It is essential for the optimal function of numerous enzymes that are involved in mitochondrial energy metabolism (Wikipedia). Cardiolipin biosynthesis occurs mainly in the mitochondria, but there also exists an alternative synthesis route for CDP-diacylglycerol that takes place in the endoplasmic reticulum. This second route may supplement this pathway. All membrane-localized enzymes are coloured dark green in the image. First, dihydroxyacetone phosphate (or glycerone phosphate) from glycolysis is used by the cytosolic enzyme glycerol-3-phosphate dehydrogenase [NAD(+)] to synthesize sn-glycerol 3-phosphate. Second, the mitochondrial outer membrane enzyme glycerol-3-phosphate acyltransferase esterifies an acyl-group to the sn-1 position of sn-glycerol 3-phosphate to form 1-acyl-sn-glycerol 3-phosphate (lysophosphatidic acid or LPA). Third, the enzyme 1-acyl-sn-glycerol-3-phosphate acyltransferase converts LPA into phosphatidic acid (PA or 1,2-diacyl-sn-glycerol 3-phosphate) by esterifying an acyl-group to the sn-2 position of the glycerol backbone. PA is then transferred to the inner mitochondrial membrane to continue cardiolipin synthesis. Fourth, magnesium-dependent phosphatidate cytidylyltransferase catalyzes the conversion of PA into CDP-diacylglycerol. Fifth, CDP-diacylglycerol--glycerol-3-phosphate 3-phosphatidyltransferase synthesizes phosphatidylglycerophosphate (PGP). Sixth, phosphatidylglycerophosphatase and protein-tyrosine phosphatase dephosphorylates PGP to form phosphatidylglycerol (PG). Last, cardiolipin synthase catalyzes the synthesis of cardiolipin by transferring a phosphatidyl group from a second CDP-diacylglycerol to PG. It requires a divalent metal cation cofactor.

## Reactions
1. NADH + Dihydroxyacetone phosphate + Hydrogen Ion => NAD + Glycerol 3-phosphate; enzyme: Glycerol-3-phosphate dehydrogenase [NAD(+)], cytoplasmic (Gpd1)
2. Linoleoyl-CoA + Glycerol 3-phosphate => Coenzyme A + LPA(18:2(9Z,12Z)/0:0); enzyme: Glycerol-3-phosphate acyltransferase 1, mitochondrial (Gpam)
3. Oleoyl-CoA + LPA(18:2(9Z,12Z)/0:0) => Coenzyme A + PA(18:2(9Z,12Z)/18:1(9Z)); enzyme: 1-acyl-sn-glycerol-3-phosphate acyltransferase epsilon (Agpat5)
4. Transport: PA(18:2(9Z,12Z)/18:1(9Z)) [Mitochondrial Outer Membrane] => PA(18:2(9Z,12Z)/18:1(9Z)) [Mitochondrial Inner Membrane]
5. Cytidine triphosphate + PA(18:2(9Z,12Z)/18:1(9Z)) => CDP-DG(18:2(9Z,12Z)/18:1(9Z)) + Pyrophosphate; enzyme: Phosphatidate cytidylyltransferase 2 (Cds2); EC 2.7.7.41
6. CDP-DG(18:2(9Z,12Z)/18:1(9Z)) + Glycerol 3-phosphate => Cytidine monophosphate + PGP(18:2(9Z,12Z)/18:1(9Z)); enzyme: CDP-diacylglycerol--glycerol-3-phosphate 3-phosphatidyltransferase, mitochondrial (Pgs1); EC 2.7.8.5
7. Water + PGP(18:2(9Z,12Z)/18:1(9Z)) => PG(18:2(9Z,12Z)/18:1(9Z)) + Phosphate; enzyme: Phosphatidylglycerophosphatase and protein-tyrosine phosphatase 1 (Ptpmt1)
8. CDP-DG(22:5(7Z,10Z,13Z,16Z,19Z)/18:1(11Z)) + PG(18:2(9Z,12Z)/18:1(9Z)) => Cytidine monophosphate + CL(18:2(9Z,12Z)/18:1(9Z)/22:5(7Z,10Z,13Z,16Z,19Z)/18:1(11Z)); enzyme: Cardiolipin synthase (CMP-forming) (Crls1)

## Linked pathways
Glycolysis via Dihydroxyacetone phosphate

## Proteins
Glycerol-3-phosphate acyltransferase 1, mitochondrial (Gpam, Q61586); Phosphatidylglycerophosphatase and protein-tyrosine phosphatase 1 (Ptpmt1, Q66GT5); CDP-diacylglycerol--glycerol-3-phosphate 3-phosphatidyltransferase, mitochondrial (Pgs1, Q8BHF7); Phosphatidate cytidylyltransferase 2 (Cds2, Q99L43); 1-acyl-sn-glycerol-3-phosphate acyltransferase epsilon (Agpat5, Q9D1E8); Cardiolipin synthase (CMP-forming) (Crls1, Q80ZM8); Glycerol-3-phosphate dehydrogenase [NAD(+)], cytoplasmic (Gpd1, P13707)

## Metabolites
CDP-DG(18:2(9Z,12Z)/18:1(9Z)); CDP-DG(22:5(7Z,10Z,13Z,16Z,19Z)/18:1(11Z)); CL(18:2(9Z,12Z)/18:1(9Z)/22:5(7Z,10Z,13Z,16Z,19Z)/18:1(11Z)); Coenzyme A; Cytidine monophosphate; Cytidine triphosphate; Dihydroxyacetone phosphate; Glycerol 3-phosphate; Hydrogen Ion; LPA(18:2(9Z,12Z)/0:0); Linoleoyl-CoA; NAD; NADH; Oleoyl-CoA; PA(18:2(9Z,12Z)/18:1(9Z)); PG(18:2(9Z,12Z)/18:1(9Z)); PGP(18:2(9Z,12Z)/18:1(9Z)); Phosphate; Pyrophosphate; Water

## References
PMID 22409430